One subsystem of AGORA2 Pseudomonas aeruginosa B136 33, a genome-scale metabolic model of Pseudomonas aeruginosa B136 33, version 2.01: 22 reactions and 11 genes.
Reactions are grouped by the subsystem they have in other AGORA2 strains.

1. oxidoreductase, EC 1.14.13.-
   2-Octaprenyl-3-methyl-6-methoxy-1,4-benzoquinone + Nicotinamide adenine dinucleotide phosphate - reduced + O2 -> Water + Nicotinamide adenine dinucleotide phosphate + 2-Octaprenyl-3-methyl-5-hydroxy-6-methoxy-1,4-benzoquinone  (cytoplasm)
   Genes: 1280938.3.5589_16.peg

2. 3-demethylubiquinone-9 3-o-methyltransferase, EC 2.1.1.64
   S-Adenosyl-L-methionine + 2-Octaprenyl-3-methyl-5-hydroxy-6-methoxy-1,4-benzoquinone <-> S-Adenosyl-L-homocysteine + Ubiquinone-8  (cytoplasm)
   Genes: 1280938.3.1834_11.peg or 1280938.3.1834_11.peg

3. S-adenosylmethione:2-demthylmenaquinone methyltransferase (menaquinone 8)
   2-Demethylmenaquinone 8 + S-Adenosyl-L-methionine <-> S-Adenosyl-L-homocysteine + proton + Menaquinone 8  (cytoplasm)
   Genes: 1280938.3.5426.peg

4. Chorismate pyruvate lyase, EC 4.1.3.40
   chorismate -> 4-hydroxybenzoate + Pyruvate  (cytoplasm)
   Genes: 1280938.3.5733_1.peg

5. Hydroxybenzoate octaprenyltransferase, EC 2.5.1.39
   4-hydroxybenzoate + all-trans-Octaprenyl diphosphate -> 3-Octaprenyl-4-hydroxybenzoate + Diphosphate  (cytoplasm)
   Genes: 1280938.3.5734_4.peg

6. Octaprenyl-hydroxybenzoate decarboxylase, EC 4.1.1.-
   3-Octaprenyl-4-hydroxybenzoate + proton -> 2-Octaprenylphenol + Carbon dioxide  (cytoplasm)
   Genes: 1280938.3.5606_6.peg

7. R04987, EC 1.14.13.-
   2-Octaprenylphenol + proton + Nicotinamide adenine dinucleotide phosphate - reduced + O2 -> 2-Octaprenyl-6-hydroxyphenol + Water + Nicotinamide adenine dinucleotide phosphate  (cytoplasm)
   Genes: 1280938.3.5589_16.peg

8. 2-octaprenyl-6-hydroxyphenol methylase, EC 2.1.1.222, 2.1.1.64
   2-Octaprenyl-6-hydroxyphenol + S-Adenosyl-L-methionine -> 2-Octaprenyl-6-methoxyphenol + S-Adenosyl-L-homocysteine + proton  (cytoplasm)
   Genes: 1280938.3.1834_11.peg or 1280938.3.1834_11.peg

9. 2-octaprenyl-6-methoxyphenol hydroxylase, EC 1.14.13.-
   2-Octaprenyl-6-methoxyphenol + O2 -> 2-Octaprenyl-6-methoxy-1,4-benzoquinone + Water  (cytoplasm)
   Genes: 1280938.3.5591.peg

10. 2-octaprenyl-6-methoxyphenol hydroxylase (anaerobic), EC 1.14.13.-
   2-Octaprenyl-6-methoxyphenol + 2 ATP + 3 Water + Nicotinamide adenine dinucleotide -> 2-Octaprenyl-6-methoxy-1,4-benzoquinol + 2 ADP + 3 proton + Nicotinamide adenine dinucleotide - reduced + 2 hydrogenphosphate  (cytoplasm)

11. 2-Octaprenyl-6-methoxy-benzoquinol methylase, EC 2.1.1.201
   2-Octaprenyl-6-methoxy-1,4-benzoquinol + S-Adenosyl-L-methionine -> 2-Octaprenyl-3-methyl-6-methoxy- 1,4-benzoquinol + S-Adenosyl-L-homocysteine + proton  (cytoplasm)

12. 2-Octaprenyl-3-methyl-6-methoxy-1,4-benzoquinol hydroxylase (anaerobic), EC 1.14.13.-
   2-Octaprenyl-3-methyl-6-methoxy- 1,4-benzoquinol + 2 ATP + 3 Water + Nicotinamide adenine dinucleotide -> 2-Octaprenyl-3-methyl-5-hydroxy-6-methoxy-1,4-benzoquinol + 2 ADP + 3 proton + Nicotinamide adenine dinucleotide - reduced + 2 hydrogenphosphate  (cytoplasm)

13. 3-Dimethylubiquinonol 3-methyltransferase, EC 2.1.1.64
   2-Octaprenyl-3-methyl-5-hydroxy-6-methoxy-1,4-benzoquinol + S-Adenosyl-L-methionine -> S-Adenosyl-L-homocysteine + proton + Ubiquinol-8  (cytoplasm)

14. 2-Octaprenylphenol hydroxylase (anaerobic)
   2-Octaprenylphenol + 2 ATP + 3 Water + Nicotinamide adenine dinucleotide -> 2-Octaprenyl-6-hydroxyphenol + 2 ADP + 3 proton + Nicotinamide adenine dinucleotide - reduced + 2 hydrogenphosphate  (cytoplasm)

15. 2 succinyl 6 hydroxy 2 4 cyclohexadiene 1 carboxylate synthase, EC 4.2.99.20, 2.2.1.9
   2-Oxoglutarate + proton + Isochorismate <-> 2-Succinyl-6-hydroxy-2,4-cyclohexadiene-1-carboxylate + Carbon dioxide + Pyruvate  (cytoplasm)

16. O-succinylbenzoate-CoA synthase, EC 4.2.1.-
   2-Succinyl-6-hydroxy-2,4-cyclohexadiene-1-carboxylate -> Water + o-Succinylbenzoate  (cytoplasm)

17. o-succinylbenzoate-CoA ligase, EC 6.2.1.26
   ATP + Coenzyme A + o-Succinylbenzoate -> AMP + Diphosphate + O-Succinylbenzoyl-CoA  (cytoplasm)

18. 1,4-dihydroxy-2-naphthoyl-CoA synthase
   proton + O-Succinylbenzoyl-CoA -> 1,4-Dihydroxy-2-naphthoyl-CoA + Water  (cytoplasm)
   Genes: WP_003088593.1 or G655_RS15100

19. 1,4-dihydroxy-2-naphthoyl-CoA hydrolase
   1,4-Dihydroxy-2-naphthoyl-CoA + Water -> Coenzyme A + 1,4-Dihydroxy-2-naphthoate + proton  (cytoplasm)
   Genes: 1280938.3.3492.peg

20. 1,4-dihydroxy-2-naphthoate octaprenyltransferase, EC 2.5.1.74
   1,4-Dihydroxy-2-naphthoate + proton + all-trans-Octaprenyl diphosphate -> 2-Demethylmenaquinol 8 + Carbon dioxide + Diphosphate  (cytoplasm)

21. S-adenosylmethione:2-demthylmenaquinole methyltransferase (menaquinone 8), EC 2.1.1.163
   2-Demethylmenaquinol 8 + S-Adenosyl-L-methionine -> S-Adenosyl-L-homocysteine + proton + Menaquinol 8  (cytoplasm)

22. isochorismate synthase, EC 5.4.99.6
   chorismate <-> Isochorismate  (cytoplasm)
   Genes: 1280938.3.720.peg

Genes: 1280938.3.5589_16.peg, 1280938.3.5591.peg, 1280938.3.5426.peg, 1280938.3.5733_1.peg, WP_003088593.1, G655_RS15100, 1280938.3.1834_11.peg, 1280938.3.5734_4.peg, 1280938.3.720.peg, 1280938.3.3492.peg, 1280938.3.5606_6.peg

Subsystem: Ubiquinone and other terpenoid-quinone biosynthesis